SRR9205563.asm1 (Gibbons-Lab/2021_microbiome_course_data): Oxidoreduction of electron transfer metabolites
Organism: an organism or community that the file does not name
3 reactions and 4 genes.
The model file names no subsystems; reactions are grouped by the subsystem or pathway that their identifiers have in BiGG, VMH, KEGG or MetaCyc, so a group may be only a fragment of its pathway.

- Oxidized ferredoxin + Hydrogen -> Reduced ferredoxin + 2 H+ in the cytosol. FNRR3, encoded by k141_46_28 or k141_61_141.
- 4.5 H+ [cytosol] + NADH [cytosol] + Ubiquinone-8 [cytosol] -> 3.5 H+ [extracellular space] + NAD+ [cytosol] + Ubiquinol-8 [cytosol]. NADH dehydrogenase (ubiquinone-8 & 3.5 protons) (EC 1.6.5.3), encoded by k141_61_140 and k141_61_141 and k141_61_142.
- H+ + NADPH + Succinyl-CoA <-> CoA + NADP+ + Succinic semialdehyde in the cytosol. Succinyl-coA reductase (NADPH) (EC 1.2.1.76), no gene assigned.

Genes: k141_46_28, k141_61_141, k141_61_140, k141_61_142